Reactions with no subsystem in Lactobacillus sp. UMNPBX8 (part 1 of 2)
Subsystem of Lactobacillus sp. UMNPBX8 (Tjmoutinho/Lactobacillus), a genome-scale metabolic model of Lactobacillus sp. UMNPBX8. It holds 291 reactions and 199 genes.

1. N-Acyl-L-aspartate amidohydrolase (rxn00390_c), EC 3.5.1.15
   H2O + N-Acyl-L-aspartate <-> L-Aspartate + Carboxylic acid  (cytosol)
   Genes: 2042039_._3_._peg_._1145

2. aminopeptidase (rxn12637_c), EC 3.4.13.18
   H2O + gly-asp-L <-> Glycine + L-Aspartate  (cytosol)
   Genes: 2042039_._3_._peg_._2076 or 2042039_._3_._peg_._1882

3. Gly-Phe aminopeptidase (rxn12846_c), EC 3.4.11.2
   H2O + Gly-Phe <-> Glycine + L-Phenylalanine  (cytosol)
   Genes: 2042039_._3_._peg_._2076 or 2042039_._3_._peg_._1882

4. aminopeptidase (rxn12641_c), EC 3.4.13.18
   H2O + L-alanylglycine <-> Glycine + L-Alanine  (cytosol)
   Genes: 2042039_._3_._peg_._2076 or 2042039_._3_._peg_._1882

5. Gly-Try aminopeptidase (rxn12847_c), EC 3.4.11.2
   H2O + Gly-Tyr <-> Glycine + L-Tyrosine  (cytosol)
   Genes: 2042039_._3_._peg_._2076 or 2042039_._3_._peg_._1882

6. aminopeptidase (rxn12646_c), EC 3.4.13.18
   H2O + Gly-Gln <-> Glycine + L-Glutamine  (cytosol)
   Genes: 2042039_._3_._peg_._2076 or 2042039_._3_._peg_._1882

7. Gly-Cys aminopeptidase (rxn12844_c), EC 3.4.11.2
   H2O + Gly-Cys <-> Glycine + L-Cysteine  (cytosol)
   Genes: 2042039_._3_._peg_._2076 or 2042039_._3_._peg_._1882

8. methionyl aminopeptidase (rxn12634_c)
   H2O + gly-glu-L <-> L-Glutamate + Glycine  (cytosol)
   Genes: 2042039_._3_._peg_._2076 or 2042039_._3_._peg_._1882

9. 10-Formyltetrahydrofolate:L-glutamate ligase (ADP-forming) (rxn01210_c), EC 6.3.2.12, 6.3.2.17
   ATP + L-Glutamate + 10-Formyltetrahydrofolate -> ADP + Phosphate + H+ + 10-Formyl-THF-L-glutamate  (cytosol)
   Genes: 2042039_._3_._peg_._769 and 2042039_._3_._peg_._769

10. methionyl aminopeptidase (rxn12640_c)
   H2O + ala-L-glu-L <-> L-Glutamate + L-Alanine  (cytosol)
   Genes: 2042039_._3_._peg_._2076 or 2042039_._3_._peg_._1882

11. 4-Hydroxy-L-glutamate:2-oxoglutarate aminotransferase (rxn02339_c), EC 2.6.1.23
   2-Oxoglutarate + 4-Hydroxy-L-glutamate <-> L-Glutamate + 4-Hydroxy-2-oxoglutarate  (cytosol)
   Genes: 2042039_._3_._peg_._719

12. ATP:L-glutamate 1-phosphotransferase (rxn00181_c), EC 2.7.2.13
   ATP + L-Glutamate + H+ <-> ADP + L-Glutamyl 1-phosphate  (cytosol)
   Genes: 2042039_._3_._peg_._679

13. GramPositiveBiomass auto biomass (bio1)
   41.2914 ATP + 0.00793966 NAD + 0.00793966 NADP + 0.00793966 CoA + 0.00793966 FAD + 0.00793966 Pyridoxal phosphate + 0.00793966 S-Adenosyl-L-methionine + 0.261005 L-Glutamate + 0.00793966 Heme + 0.00793966 Mn2+ + 0.409331 Glycine + 0.00793966 Zn2+ + 0.267561 L-Alanine + 0.0424026 GTP + 0.323695 L-Lysine + 0.148326 L-Aspartate + 0.00793966 GSH + 0.00793966 Sulfate + 0.193398 L-Arginine + 0.0261242 CTP + 0.261005 L-Glutamine + 0.216753 L-Serine + 0.00793966 TPP + 0.00793966 Cu2+ + 0.113498 L-Methionine + 0.0282247 UTP + 0.00793966 Ca2+ + 0.0544956 L-Tryptophan + 0.176189 L-Phenylalanine + 41.257 H+ + 0.11104 L-Tyrosine + 0.056954 L-Cysteine + 0.00793966 Tetrahydrofolate + 0.00793966 Cl- + 0.34746 L-Leucine + 0.0169917 dATP + 0.00793966 Putrescine + 0.0819482 L-Histidine + 0.161028 L-Proline + 0.148326 L-Asparagine + 0.00793966 Co2+ + 0.307716 L-Valine + 0.186842 L-Threonine + 0.00793966 Calomide + 0.00793966 10-Formyltetrahydrofolate + 0.00793966 K+ + 0.00793966 Riboflavin + 0.00988538 dGTP + 0.00793966 Mg + 0.00793966 Spermidine + 0.270429 L-Isoleucine + 0.00793966 5-Methyltetrahydrofolate + 0.00988538 dCTP + 0.0169917 TTP + 0.00793966 Siroheme + 0.00180606 Bactoprenyl diphosphate + 0.00793966 Fe2+ + 0.00793966 fe3 + 0.00180606 tcam + 0.00793966 ACP + 0.00793966 2-Demethylmenaquinone 8 + 0.00793966 Menaquinone 8 + 0.00858713 phosphatidylethanolamine dioctadecanoyl + 0.00858713 Phosphatidylglycerol dioctadecanoyl + 0.00793966 Ubiquinone-8 + 0.00180606 Peptidoglycan polymer (n subunits) + 0.00180606 glycerol teichoic acid (n=45), linked, unsubstituted + 0.00180606 glycerol teichoic acid (n=45), linked, D-ala substituted + 0.00180606 glycerol teichoic acid (n=45), linked, glucose substituted + 0.00858713 Diisoheptadecanoylphosphatidylethanolamine + 0.00858713 Dianteisoheptadecanoylphosphatidylethanolamine + 0.00858713 Diisoheptadecanoylphosphatidylglycerol + 0.00858713 Dianteisoheptadecanoylphosphatidylglycerol + 0.00180606 Stearoyllipoteichoic acid (n=24), linked, unsubstituted + 0.00180606 Isoheptadecanoyllipoteichoic acid (n=24), linked, unsubstituted + 0.00180606 Anteisoheptadecanoyllipoteichoic acid (n=24), linked, unsubstituted + 0.00180606 Stearoyllipoteichoic acid (n=24), linked, glucose substituted + 0.00180606 Isoheptadecanoyllipoteichoic acid (n=24), linked, glucose substituted + 0.00180606 Anteisoheptadecanoyllipoteichoic acid (n=24), linked, glucose substituted + 0.00180606 Stearoyllipoteichoic acid (n=24), linked, N-acetyl-D-glucosamine + 0.00180606 Isoheptadecanoyllipoteichoic acid (n=24), linked, N-acetyl-D-glucosamine + 0.00180606 Anteisoheptadecanoyllipoteichoic acid (n=24), linked, N-acetyl-D-glucosamine + 0.00180606 Stearoyllipoteichoic acid (n=24), linked, D-alanine substituted + 0.00180606 Isoheptadecanoyllipoteichoic acid (n=24), linked, D-alanine substituted + 0.00180606 Anteisoheptadecanoyllipoteichoic acid (n=24), linked, D-alanine substituted + 0.00858713 Stearoylcardiolipin (B. subtilis) + 0.00858713 Isoheptadecanoylcardiolipin (B. subtilis) + 0.00858713 Anteisoheptadecanoylcardiolipin (B. subtilis) + Protein biosynthesis + DNA replication + RNA transcription -> 45.354 H2O + 41.257 ADP + 41.2491 Phosphate + 0.1849 PPi + 0.00793966 Dimethylbenzimidazole + 0.00793966 Cobinamide + Biomass + 0.00793966 apo-ACP + 0.00722423 Peptidoglycan polymer (n-1 subunits)  (cytosol)

14. Peptidoglycan subunit synthesis (rxn10199_c)
   Undecaprenyl-diphospho-N-acetylmuramoyl--N-acetylglucosamine-L-ala-D-glu-meso-2-6-diaminopimeloyl-D-ala-D-ala + Peptidoglycan polymer (n-1 subunits) <-> Bactoprenyl diphosphate + Peptidoglycan polymer (n subunits)  (cytosol)
   Genes: 2042039_._3_._peg_._1035 or 2042039_._3_._peg_._1158 or 2042039_._3_._peg_._87

15. Teichoic acid (D-alanine substituted) export (rxn10196_c), EC 3.6.3.40
   Prenol-45n teichoic acid-alanine substituted + Peptidoglycan polymer (n-1 subunits) -> H+ + Undecaprenylphosphate + glycerol teichoic acid (n=45), linked, D-ala substituted  (cytosol)

16. Teichoic acid (glucose substituted) export (rxn10195_c), EC 3.6.3.40
   Prenol-45n teichoic acid-glucose substituted + Peptidoglycan polymer (n-1 subunits) -> H+ + Undecaprenylphosphate + glycerol teichoic acid (n=45), linked, glucose substituted  (cytosol)

17. Teichoic acid (unsubstituted) export (rxn10194_c), EC 3.6.3.40
   Prenol-45n teichoic acid + Peptidoglycan polymer (n-1 subunits) -> H+ + Undecaprenylphosphate + glycerol teichoic acid (n=45), linked, unsubstituted  (cytosol)

18. methionyl aminopeptidase (rxn12644_c)
   H2O + ala-L-Thr-L <-> L-Alanine + L-Threonine  (cytosol)
   Genes: 2042039_._3_._peg_._2076 or 2042039_._3_._peg_._1882

19. aminopeptidase (rxn12639_c), EC 3.4.13.18
   H2O + Ala-Gln <-> L-Alanine + L-Glutamine  (cytosol)
   Genes: 2042039_._3_._peg_._2076 or 2042039_._3_._peg_._1882

20. aminopeptidase (rxn12633_c), EC 3.4.13.18
   H2O + ala-L-asp-L <-> L-Alanine + L-Aspartate  (cytosol)
   Genes: 2042039_._3_._peg_._2076 or 2042039_._3_._peg_._1882

21. aminopeptidase (rxn12642_c), EC 3.4.13.18
   H2O + Ala-His <-> L-Alanine + L-Histidine  (cytosol)
   Genes: 2042039_._3_._peg_._2076 or 2042039_._3_._peg_._1882

22. methionyl aminopeptidase (rxn12636_c)
   H2O + H+ + met-L-ala-L <-> L-Alanine + L-Methionine  (cytosol)
   Genes: 2042039_._3_._peg_._2076 or 2042039_._3_._peg_._1882

23. aminopeptidase (rxn12635_c), EC 3.4.13.18
   H2O + Gly-Met <-> Glycine + L-Methionine  (cytosol)
   Genes: 2042039_._3_._peg_._2076 or 2042039_._3_._peg_._1882

24. Gly-Leu aminopeptidase (rxn12845_c), EC 3.4.11.2
   H2O + Gly-Leu <-> Glycine + L-Leucine  (cytosol)
   Genes: 2042039_._3_._peg_._2076 or 2042039_._3_._peg_._1882

25. Glycodeoxycholate amidohydrolase (rxn03094_c), EC 3.5.1.24
   H2O + Glycodeoxycholate <-> Glycine + Deoxycholate  (cytosol)
   Genes: 2042039_._3_._peg_._2294

26. methionyl aminopeptidase (rxn12645_c)
   H2O + gly-asn-L <-> Glycine + L-Asparagine  (cytosol)
   Genes: 2042039_._3_._peg_._2076 or 2042039_._3_._peg_._1882

27. Taurodeoxycholate amidohydrolase (rxn03095_c), EC 3.5.1.24
   H2O + Taurodeoxycholate <-> Taurine + Deoxycholate  (cytosol)
   Genes: 2042039_._3_._peg_._2294

28. thiazole phosphate synthesis (rxn09310_c)
   ATP + L-Tyrosine + L-Cysteine + 1-deoxy-D-xylulose5-phosphate -> H2O + CO2 + PPi + AMP + L-Alanine + 2 H+ + 4-Methyl-5--2-phosphoethyl-thiazole + 4-Hydroxy-benzylalcohol  (cytosol)
   Genes: 2042039_._3_._peg_._796

29. O-Acylcarnitine acylhydrolase (rxn06062_c), EC 3.1.1.28
   H2O + O-Acylcarnitine <-> Carboxylic acid + H+ + Carnitine  (cytosol)
   Genes: 2042039_._3_._peg_._629 or 2042039_._3_._peg_._816

30. rxn07056 (rxn07056_c), EC 3.5.1.1, 3.5.1.12, 3.5.1.19
   H2O + Amide <-> NH3 + Carboxylic acid  (cytosol)
   Genes: 2042039_._3_._peg_._505

31. isohexadecanoyl-lipoteichoic acid synthesis (n=24), linked, unsubstituted (rxn10297_c), EC 2.7.8.12
   24 CDPglycerol + Diglucosyl-1,2 diisohexadecanoylglycerol <-> 24 CMP + 24 H+ + Isohexadecanoyllipoteichoic acid (n=24), linked, unsubstituted  (cytosol)
   Genes: 2042039_._3_._peg_._2290

32. isohexadecanoyl-lipoteichoic acid synthesis (n=24), unlinked, D-alanine substituted (rxn10324_c)
   24 ATP + 24 D-Alanine + Isohexadecanoyllipoteichoic acid (n=24), linked, unsubstituted -> 24 PPi + 24 AMP + 48 H+ + Isohexadecanoyllipoteichoic acid (n=24), linked, D-alanine substituted  (cytosol)
   Genes: 2042039_._3_._peg_._1484 or 2042039_._3_._peg_._252

33. isohexadecanoyl-lipoteichoic acid synthesis (n=24), linked, glucose substituted (rxn10306_c), EC 2.4.1.52
   24 UDP-glucose + Isohexadecanoyllipoteichoic acid (n=24), linked, unsubstituted <-> 24 UDP + Isohexadecanoyllipoteichoic acid (n=24), linked, glucose substituted  (cytosol)
   Genes: 2042039_._3_._peg_._2286

34. DNA replication (rxn13783_c)
   -> DNA replication  (cytosol)
   Genes: (2042039_._3_._peg_._1383 or 2042039_._3_._peg_._855) and (2042039_._3_._peg_._170 or 2042039_._3_._peg_._1760) and (2042039_._3_._peg_._1763 or 2042039_._3_._peg_._88) and (2042039_._3_._peg_._1995 or 2042039_._3_._peg_._2210) and (2042039_._3_._peg_._2009 or 2042039_._3_._peg_._326) and (2042039_._3_._peg_._2295 or 2042039_._3_._peg_._250) and 2042039_._3_._peg_._1123 and 2042039_._3_._peg_._1139 and 2042039_._3_._peg_._1140 and 2042039_._3_._peg_._1299 and 2042039_._3_._peg_._1567 and 2042039_._3_._peg_._1575 and 2042039_._3_._peg_._1759 and 2042039_._3_._peg_._1764 and 2042039_._3_._peg_._1767 and 2042039_._3_._peg_._1847 and 2042039_._3_._peg_._1869 and 2042039_._3_._peg_._2001 and 2042039_._3_._peg_._2002

35. ATP:D-ribose-5-phosphate 1-phosphotransferase (rxn00771_c), EC 2.7.1.18
   ATP + H+ + ribose-5-phosphate <-> ADP + Ribose 1,5-bisphosphate  (cytosol)
   Genes: 2042039_._3_._peg_._730 or 2042039_._3_._peg_._903

36. Lysophospholipase L1 (2-acylglycerophosphoethanolamine, n-C16:1) (periplasm) (rxn08807_c), EC 3.1.1.5
   H2O + 1-Acyl-sn-glycero-3-phosphoethanolamine hexadec-9-enoyl <-> H+ + Glycerophosphoethanolamine + hexadecenoate  (cytosol)
   Genes: 2042039_._3_._peg_._111

37. Lysophospholipase L2 (2-acylglycerophosphoethanolamine, n-C12:0) (rxn08838_c), EC 3.1.1.5
   H2O + 2-Acyl-sn-glycero-3-phosphoethanolamine dodecanoyl <-> H+ + Glycerophosphoethanolamine + ddca  (cytosol)
   Genes: 2042039_._3_._peg_._111

38. Lysophospholipase L1 (2-acylglycerophosphoethanolamine, n-C18:1) (periplasm) (rxn08809_c), EC 3.1.1.5
   H2O + L-2-Lysophosphatidylethanolamine <-> H+ + Glycerophosphoethanolamine + octadecenoate  (cytosol)
   Genes: 2042039_._3_._peg_._111

39. Lysophospholipase L2 (2-acylglycerophosphoethanolamine, n-C16:0) (rxn08841_c), EC 3.1.1.5
   H2O + 2-Acyl-sn-glycero-3-phosphoethanolamine (n-C16:0) <-> H+ + Palmitate + Glycerophosphoethanolamine  (cytosol)
   Genes: 2042039_._3_._peg_._111

40. Lysophospholipase L1 (2-acylglycerophosphotidate, n-C16:0) (periplasm) (rxn08799_c), EC 3.1.1.5
   H2O + 1-hexadecanoyl-sn-glycerol 3-phosphate <-> 2 H+ + Glycerol-3-phosphate + Palmitate  (cytosol)
   Genes: 2042039_._3_._peg_._111

41. isopentadecanoyl-CDPdiacylglycerol:sn-glycerol-3-phosphate 3-phosphatidyltransferase (rxn10262_c), EC 2.7.8.5
   Glycerol-3-phosphate + CDP-1,2-diisopentadecanoylglycerol <-> CMP + Diisopentadecanoylphosphatidylglycerophosphate  (cytosol)
   Genes: 2042039_._3_._peg_._639

42. Lysophospholipase L2 (2-acylglycerophosphotidate, n-C12:0) (rxn08817_c), EC 3.1.1.5
   H2O + 2-dodecanoyl-sn-glycerol 3-phosphate <-> 2 H+ + Glycerol-3-phosphate + ddca  (cytosol)
   Genes: 2042039_._3_._peg_._111

43. Lysophospholipase L1 (2-acylglycerophosphotidate, n-C12:0) (periplasm) (rxn08796_c), EC 3.1.1.5
   H2O + 1-dodecanoyl-sn-glycerol 3-phosphate <-> H+ + Glycerol-3-phosphate + ddca  (cytosol)
   Genes: 2042039_._3_._peg_._111

44. Lysophospholipase L2 (2-acylglycerophosphotidate, n-C18:1) (rxn08823_c), EC 3.1.1.5
   H2O + 2-octadec-11-enoyl-sn-glycerol 3-phosphate <-> 2 H+ + Glycerol-3-phosphate + octadecenoate  (cytosol)
   Genes: 2042039_._3_._peg_._111

45. Glycerophosphodiester phosphodiesterase (Glycerophosphoglycerol) (rxn08669_c), EC 3.1.4.46
   H2O + Glycerophosphoglycerol <-> H+ + Glycerol-3-phosphate + Glycerol  (cytosol)
   Genes: 2042039_._3_._peg_._2272 or 2042039_._3_._peg_._43 or 2042039_._3_._peg_._824

46. Lysophospholipase L1 (2-acylglycerophosphotidate, n-C18:1) (periplasm) (rxn08802_c), EC 3.1.1.5
   H2O + 1-octadec-11-enoyl-sn-glycerol 3-phosphate <-> 2 H+ + Glycerol-3-phosphate + octadecenoate  (cytosol)
   Genes: 2042039_._3_._peg_._111

47. anteisopentadecanoyl-CDPdiacylglycerol:sn-glycerol-3-phosphate 3-phosphatidyltransferase (rxn10263_c), EC 2.7.8.5
   Glycerol-3-phosphate + CDP-1,2-dianteisopentadecanoylglycerol <-> CMP + Dianteisopentadecanoylphosphatidylglycerophosphate  (cytosol)
   Genes: 2042039_._3_._peg_._639

48. Phosphatidylglycerol synthase (n-C16:0) (rxn09111_c), EC 2.7.8.5
   Glycerol-3-phosphate + CDP-1,2-dihexadecanoylglycerol <-> CMP + Phosphatidylglycerophosphate dihexadecanoyl  (cytosol)
   Genes: 2042039_._3_._peg_._639

49. Phosphatidylglycerol synthase (n-C18:1) (rxn09114_c), EC 2.7.8.5
   Glycerol-3-phosphate + CDP-1,2-dioctadec-11-enoylglycerol <-> CMP + Phosphatidylglycerophosphate dioctadec-11-enoyl  (cytosol)
   Genes: 2042039_._3_._peg_._639

50. Lysophospholipase L2 (2-acylglycerophosphotidate, n-C18:0) (rxn08822_c), EC 3.1.1.5
   H2O + 2-octadecanoyl-sn-glycerol 3-phosphate <-> 2 H+ + Glycerol-3-phosphate + ocdca  (cytosol)
   Genes: 2042039_._3_._peg_._111

51. Lysophospholipase L1 (2-acylglycerophosphotidate, n-C18:0) (periplasm) (rxn08801_c), EC 3.1.1.5
   H2O + 1-octadecanoyl-sn-glycerol 3-phosphate <-> H+ + Glycerol-3-phosphate + ocdca  (cytosol)
   Genes: 2042039_._3_._peg_._111

52. isohexadecanoyl-CDPdiacylglycerol:sn-glycerol-3-phosphate 3-phosphatidyltransferase (rxn10264_c), EC 2.7.8.5
   Glycerol-3-phosphate + CDP-1,2-diisohexadecanoylglycerol <-> CMP + Diisohexadecanoylphosphatidylglycerophosphate  (cytosol)
   Genes: 2042039_._3_._peg_._639

53. Lysophospholipase L2 (2-acylglycerophosphotidate, n-C16:1) (rxn08821_c), EC 3.1.1.5
   H2O + 2-hexadec-9-enoyl-sn-glycerol 3-phosphate <-> 2 H+ + Glycerol-3-phosphate + hexadecenoate  (cytosol)
   Genes: 2042039_._3_._peg_._111

54. Phosphatidylglycerol synthase (n-C18:0) (rxn09113_c), EC 2.7.8.5
   Glycerol-3-phosphate + CDP-1,2-dioctadecanoylglycerol <-> CMP + Phosphatidylglycerophosphate dioctadecanoyl  (cytosol)
   Genes: 2042039_._3_._peg_._639

55. Lysophospholipase L2 (2-acylglycerophosphotidate, n-C16:0) (rxn08820_c), EC 3.1.1.5
   H2O + 2-hexadecanoyl-sn-glycerol 3-phosphate <-> 2 H+ + Glycerol-3-phosphate + Palmitate  (cytosol)
   Genes: 2042039_._3_._peg_._111

56. Phosphatidylglycerol synthase (n-C14:1) (rxn09110_c), EC 2.7.8.5
   Glycerol-3-phosphate + CDP-1,2-ditetradec-7-enoylglycerol <-> CMP + Phosphatidylglycerophosphate ditetradec-7-enoyl  (cytosol)
   Genes: 2042039_._3_._peg_._639

57. Lysophospholipase L2 (2-acylglycerophosphotidate, n-C14:0) (rxn08818_c), EC 3.1.1.5
   H2O + 2-tetradecanoyl-sn-glycerol 3-phosphate <-> 2 H+ + Glycerol-3-phosphate + Myristic acid  (cytosol)
   Genes: 2042039_._3_._peg_._111

58. anteisoheptadecanoyl-CDPdiacylglycerol:sn-glycerol-3-phosphate 3-phosphatidyltransferase (rxn10260_c), EC 2.7.8.5
   Glycerol-3-phosphate + CDP-1,2-dianteisoheptadecanoylglycerol <-> CMP + Dianteisoheptadecanoylphosphatidylglycerophosphate  (cytosol)
   Genes: 2042039_._3_._peg_._639

59. anteisoheptadecanoyl-Phosphatidylglycerophosphate phosphohydrolase (rxn10266_c), EC 3.1.3.27
   H2O + Dianteisoheptadecanoylphosphatidylglycerophosphate -> Phosphate + H+ + Dianteisoheptadecanoylphosphatidylglycerol  (cytosol)

60. anteisoheptadecanoyl-cardiolipin synthase (rxn10338_c)
   2 Dianteisoheptadecanoylphosphatidylglycerol -> Glycerol + Anteisoheptadecanoylcardiolipin (B. subtilis)  (cytosol)

61. Phosphatidylglycerol synthase (n-C14:0) (rxn09109_c), EC 2.7.8.5
   Glycerol-3-phosphate + CDP-1,2-ditetradecanoylglycerol <-> CMP + Phosphatidylglycerophosphate ditetradecanoyl  (cytosol)
   Genes: 2042039_._3_._peg_._639

62. isoheptadecanoyl-CDPdiacylglycerol:sn-glycerol-3-phosphate 3-phosphatidyltransferase (rxn10259_c), EC 2.7.8.5
   Glycerol-3-phosphate + CDP-1,2-diisoheptadecanoylglycerol <-> CMP + Diisoheptadecanoylphosphatidylglycerophosphate  (cytosol)
   Genes: 2042039_._3_._peg_._639

63. isoheptadecanoyl-Phosphatidylglycerophosphate phosphohydrolase (rxn10265_c), EC 3.1.3.27
   H2O + Diisoheptadecanoylphosphatidylglycerophosphate -> Phosphate + H+ + Diisoheptadecanoylphosphatidylglycerol  (cytosol)

64. isoheptadecanoyl-cardiolipin synthase (rxn10337_c)
   2 Diisoheptadecanoylphosphatidylglycerol -> Glycerol + Isoheptadecanoylcardiolipin (B. subtilis)  (cytosol)

65. Lysophospholipase L1 (2-acylglycerophosphotidate, n-C16:1) (periplasm) (rxn08800_c), EC 3.1.1.5
   H2O + 1-hexadec-9-enoyl-sn-glycerol 3-phosphate <-> 2 H+ + Glycerol-3-phosphate + hexadecenoate  (cytosol)
   Genes: 2042039_._3_._peg_._111

66. isotetradecanoyl-CDPdiacylglycerol:sn-glycerol-3-phosphate 3-phosphatidyltransferase (rxn10261_c), EC 2.7.8.5
   Glycerol-3-phosphate + CDP-1,2-diisotetradecanoylglycerol <-> CMP + Diisotetradecanoylphosphatidylglycerophosphate  (cytosol)
   Genes: 2042039_._3_._peg_._639

67. Lysophospholipase L1 (2-acylglycerophosphotidate, n-C14:0) (periplasm) (rxn08797_c), EC 3.1.1.5
   H2O + 1-tetradecanoyl-sn-glycerol 3-phosphate <-> H+ + Glycerol-3-phosphate + Myristic acid  (cytosol)
   Genes: 2042039_._3_._peg_._111

68. Phosphatidylglycerol synthase (n-C12:0) (rxn09108_c), EC 2.7.8.5
   Glycerol-3-phosphate + CDP-1,2-didodecanoylglycerol <-> CMP + Phosphatidylglycerophosphate didodecanoyl  (cytosol)
   Genes: 2042039_._3_._peg_._639

69. Phosphatidylglycerol synthase (n-C16:1) (rxn09112_c), EC 2.7.8.5
   Glycerol-3-phosphate + CDP-1,2-dihexadec-9-enoylglycerol <-> CMP + Phosphatidylglycerophosphate dihexadec-9-enoyl  (cytosol)
   Genes: 2042039_._3_._peg_._639

70. anteisoheptadecanoyl-glycerol-3-phosphate O-acyltransferase (rxn10206_c), EC 2.3.1.15
   Glycerol-3-phosphate + fa12coa -> CoA + 1-anteisoheptadecanoyl-sn-glycerol 3-phosphate  (cytosol)

71. anteisoheptadecanoyl-1-acylglycerol-3-phosphate O-acyltransferase (rxn10215_c), EC 2.3.1.51
   fa12coa + 1-anteisoheptadecanoyl-sn-glycerol 3-phosphate -> CoA + H+ + 1,2-dianteisoheptadecanoyl-sn-glycerol 3-phosphate  (cytosol)

72. anteisoheptadecanoyl-phosphatidate cytidylyltransferase (rxn10221_c), EC 2.7.7.41
   CTP + 1,2-dianteisoheptadecanoyl-sn-glycerol 3-phosphate <-> PPi + H+ + CDP-1,2-dianteisoheptadecanoylglycerol  (cytosol)
   Genes: 2042039_._3_._peg_._1276

73. anteisoheptadecanoyl-CDPdiacylglycerol-serine O-phosphatidyltransferase (rxn10227_c), EC 2.7.8.8
   L-Serine + CDP-1,2-dianteisoheptadecanoylglycerol -> CMP + 2 H+ + Dianteisoheptadecanoylphosphatidylserine  (cytosol)

74. anteisoheptadecanoyl-phosphatidylserine decarboxylase (rxn10233_c), EC 4.1.1.65
   2 H+ + Dianteisoheptadecanoylphosphatidylserine -> CO2 + Dianteisoheptadecanoylphosphatidylethanolamine  (cytosol)

75. anteisoheptadecanoyl-Diacylglycerol kinase (rxn10254_c), EC 2.7.1.107
   ADP + 1,2-dianteisoheptadecanoyl-sn-glycerol 3-phosphate -> ATP + 1,2-Dianteisoheptadecanoyl-sn-glycerol  (cytosol)

76. anteisoheptadecanoyl-UDP-glucosyltransferase (monoglucosyl) (rxn10284_c)
   UDP-glucose + 1,2-Dianteisoheptadecanoyl-sn-glycerol -> UDP + Monoglucosyl-1,2 dianteisoheptadecanoylglycerol  (cytosol)

77. anteisoheptadecanoyl-UDP-glucosyltransferase (diglucosyl) (rxn10275_c)
   UDP-glucose + Monoglucosyl-1,2 dianteisoheptadecanoylglycerol -> UDP + Diglucosyl-1,2 dianteisoheptadecanoylglycerol  (cytosol)

78. anteisoheptadecanoyl-lipoteichoic acid synthesis (n=24), linked, unsubstituted (rxn10293_c), EC 2.7.8.12
   24 CDPglycerol + Diglucosyl-1,2 dianteisoheptadecanoylglycerol <-> 24 CMP + 24 H+ + Anteisoheptadecanoyllipoteichoic acid (n=24), linked, unsubstituted  (cytosol)
   Genes: 2042039_._3_._peg_._2290

79. anteisoheptadecanoyl-lipoteichoic acid synthesis (n=24), linked, glucose substituted (rxn10302_c), EC 2.4.1.52
   24 UDP-glucose + Anteisoheptadecanoyllipoteichoic acid (n=24), linked, unsubstituted <-> 24 UDP + Anteisoheptadecanoyllipoteichoic acid (n=24), linked, glucose substituted  (cytosol)
   Genes: 2042039_._3_._peg_._2286

80. anteisoheptadecanoyl-lipoteichoic acid synthesis (n=24), unlinked, D-alanine substituted (rxn10320_c)
   24 ATP + 24 D-Alanine + Anteisoheptadecanoyllipoteichoic acid (n=24), linked, unsubstituted -> 24 PPi + 24 AMP + 48 H+ + Anteisoheptadecanoyllipoteichoic acid (n=24), linked, D-alanine substituted  (cytosol)
   Genes: 2042039_._3_._peg_._1484 or 2042039_._3_._peg_._252

81. anteisoheptadecanoyl-lipoteichoic acid synthesis (n=24), linked, N-acetylglucosamine substituted (rxn10311_c), EC 2.7.8.-
   24 UDP-N-acetylglucosamine + Anteisoheptadecanoyllipoteichoic acid (n=24), linked, unsubstituted -> 24 UDP + Anteisoheptadecanoyllipoteichoic acid (n=24), linked, N-acetyl-D-glucosamine  (cytosol)

82. isoheptadecanoyl-glycerol-3-phosphate O-acyltransferase (rxn10205_c), EC 2.3.1.15
   Glycerol-3-phosphate + fa11coa -> CoA + 1-isoheptadecanoyl-sn-glycerol 3-phosphate  (cytosol)

83. isoheptadecanoyl-1-acylglycerol-3-phosphate O-acyltransferase (rxn10214_c), EC 2.3.1.51
   fa11coa + 1-isoheptadecanoyl-sn-glycerol 3-phosphate -> CoA + H+ + 1,2-diisoheptadecanoyl-sn-glycerol 3-phosphate  (cytosol)

84. isoheptadecanoyl-phosphatidate cytidylyltransferase (rxn10220_c), EC 2.7.7.41
   CTP + 1,2-diisoheptadecanoyl-sn-glycerol 3-phosphate <-> PPi + H+ + CDP-1,2-diisoheptadecanoylglycerol  (cytosol)
   Genes: 2042039_._3_._peg_._1276

85. isoheptadecanoyl-CDPdiacylglycerol-serine O-phosphatidyltransferase (rxn10226_c), EC 2.7.8.8
   L-Serine + CDP-1,2-diisoheptadecanoylglycerol -> CMP + 2 H+ + Diisoheptadecanoylphosphatidylserine  (cytosol)

86. isoheptadecanoyl-phosphatidylserine decarboxylase (rxn10232_c), EC 4.1.1.65
   2 H+ + Diisoheptadecanoylphosphatidylserine -> CO2 + Diisoheptadecanoylphosphatidylethanolamine  (cytosol)

87. isoheptadecanoyl-Diacylglycerol kinase (rxn10253_c), EC 2.7.1.107
   ADP + 1,2-diisoheptadecanoyl-sn-glycerol 3-phosphate -> ATP + 1,2-Diisoheptadecanoyl-sn-glycerol  (cytosol)

88. isoheptadecanoyl-UDP-glucosyltransferase (monoglucosyl) (rxn10283_c)
   UDP-glucose + 1,2-Diisoheptadecanoyl-sn-glycerol -> UDP + Monoglucosyl-1,2 diisoheptadecanoylglycerol  (cytosol)

89. isoheptadecanoyl-UDP-glucosyltransferase (diglucosyl) (rxn10274_c)
   UDP-glucose + Monoglucosyl-1,2 diisoheptadecanoylglycerol -> UDP + Diglucosyl-1,2 diisoheptadecanoylglycerol  (cytosol)

90. isoheptadecanoyl-lipoteichoic acid synthesis (n=24), linked, unsubstituted (rxn10292_c), EC 2.7.8.12
   24 CDPglycerol + Diglucosyl-1,2 diisoheptadecanoylglycerol <-> 24 CMP + 24 H+ + Isoheptadecanoyllipoteichoic acid (n=24), linked, unsubstituted  (cytosol)
   Genes: 2042039_._3_._peg_._2290

91. isoheptadecanoyl-lipoteichoic acid synthesis (n=24), linked, glucose substituted (rxn10301_c), EC 2.4.1.52
   24 UDP-glucose + Isoheptadecanoyllipoteichoic acid (n=24), linked, unsubstituted <-> 24 UDP + Isoheptadecanoyllipoteichoic acid (n=24), linked, glucose substituted  (cytosol)
   Genes: 2042039_._3_._peg_._2286

92. isoheptadecanoyl-lipoteichoic acid synthesis (n=24), unlinked, D-alanine substituted (rxn10319_c)
   24 ATP + 24 D-Alanine + Isoheptadecanoyllipoteichoic acid (n=24), linked, unsubstituted -> 24 PPi + 24 AMP + 48 H+ + Isoheptadecanoyllipoteichoic acid (n=24), linked, D-alanine substituted  (cytosol)
   Genes: 2042039_._3_._peg_._1484 or 2042039_._3_._peg_._252

93. isoheptadecanoyl-lipoteichoic acid synthesis (n=24), linked, N-acetylglucosamine substituted (rxn10310_c), EC 2.7.8.-
   24 UDP-N-acetylglucosamine + Isoheptadecanoyllipoteichoic acid (n=24), linked, unsubstituted -> 24 UDP + Isoheptadecanoyllipoteichoic acid (n=24), linked, N-acetyl-D-glucosamine  (cytosol)

94. Lysophospholipase L2 (2-acylglycerophosphoethanolamine, n-C14:0) (rxn08839_c), EC 3.1.1.5
   H2O + 2-Acyl-sn-glycero-3-phosphoethanolamine tetradecanoyl <-> H+ + Glycerophosphoethanolamine + Myristic acid  (cytosol)
   Genes: 2042039_._3_._peg_._111

95. Lysophospholipase L2 (2-acylglycerophosphoethanolamine, n-C18:1) (rxn08844_c), EC 3.1.1.5
   H2O + 2-Acyl-sn-glycero-3-phosphoethanolamine octadec-11-enoyl <-> H+ + Glycerophosphoethanolamine + octadecenoate  (cytosol)
   Genes: 2042039_._3_._peg_._111

96. Lysophospholipase L2 (2-acylglycerophosphoethanolamine, n-C18:0) (rxn08843_c), EC 3.1.1.5
   H2O + 2-Acyl-sn-glycero-3-phosphoethanolamine (n-C18:0) <-> H+ + Glycerophosphoethanolamine + ocdca  (cytosol)
   Genes: 2042039_._3_._peg_._111

97. Lysophospholipase L1 (2-acylglycerophosphoethanolamine, n-C14:0) (periplasm) (rxn08804_c), EC 3.1.1.5
   H2O + 1-Acyl-sn-glycero-3-phosphoethanolamine tetradecanoyl <-> H+ + Glycerophosphoethanolamine + Myristic acid  (cytosol)
   Genes: 2042039_._3_._peg_._111

98. Lysophospholipase L1 (2-acylglycerophosphoethanolamine, n-C12:0) (periplasm) (rxn08803_c), EC 3.1.1.5
   H2O + 1-Acyl-sn-glycero-3-phosphoethanolamine dodecanoyl <-> H+ + Glycerophosphoethanolamine + ddca  (cytosol)
   Genes: 2042039_._3_._peg_._111

99. Lysophospholipase L1 (2-acylglycerophosphoethanolamine, n-C16:0) (periplasm) (rxn08806_c), EC 3.1.1.5
   H2O + 1-Acyl-sn-glycero-3-phosphoethanolamine hexadecanoyl <-> H+ + Palmitate + Glycerophosphoethanolamine  (cytosol)
   Genes: 2042039_._3_._peg_._111

100. Lysophospholipase L1 (2-acylglycerophosphoglycerol, n-C16:0) (periplasm) (rxn08813_c), EC 3.1.1.5
   H2O + 1-Acyl-sn-glycero-3-phosphoglycerol hexadecanoyl <-> H+ + Palmitate + Glycerophosphoglycerol  (cytosol)
   Genes: 2042039_._3_._peg_._111

101. Lysophospholipase L2 (2-acylglycerophosphoglycerol, n-C16:0) (rxn08848_c), EC 3.1.1.5
   H2O + 2-Acyl-sn-glycero-3-phosphoglycerol hexadecanoyl <-> H+ + Palmitate + Glycerophosphoglycerol  (cytosol)
   Genes: 2042039_._3_._peg_._111

102. Lysophospholipase L1 (2-acylglycerophosphoglycerol, n-C16:1) (periplasm) (rxn08814_c), EC 3.1.1.5
   H2O + 1-Acyl-sn-glycero-3-phosphoglycerol hexadec-9-enoyl <-> H+ + Glycerophosphoglycerol + hexadecenoate  (cytosol)
   Genes: 2042039_._3_._peg_._111

103. Lysophospholipase L2 (2-acylglycerophosphoglycerol, n-C12:0) (rxn08845_c), EC 3.1.1.5
   H2O + 2-Acyl-sn-glycero-3-phosphoglycerol dodecanoyl <-> H+ + ddca + Glycerophosphoglycerol  (cytosol)
   Genes: 2042039_._3_._peg_._111

104. Lysophospholipase L1 (2-acylglycerophosphoglycerol, n-C12:0) (periplasm) (rxn08810_c), EC 3.1.1.5
   H2O + 1-Acyl-sn-glycero-3-phosphoglycerol dodecanoyl <-> H+ + ddca + Glycerophosphoglycerol  (cytosol)
   Genes: 2042039_._3_._peg_._111

105. Lysophospholipase L1 (2-acylglycerophosphoglycerol, n-C18:0) (periplasm) (rxn08815_c), EC 3.1.1.5
   H2O + 1-Acyl-sn-glycero-3-phosphoglycerol octadecanoyl <-> H+ + ocdca + Glycerophosphoglycerol  (cytosol)
   Genes: 2042039_._3_._peg_._111

106. Lysophospholipase L2 (2-acylglycerophosphoglycerol, n-C18:0) (rxn08850_c), EC 3.1.1.5
   H2O + 2-Acyl-sn-glycero-3-phosphoglycerol octadecanoyl <-> H+ + ocdca + Glycerophosphoglycerol  (cytosol)
   Genes: 2042039_._3_._peg_._111

107. Phospholipase A1 (phosphatidylethanolamine, n-C18:0) (periplasm) (rxn09135_c), EC 3.1.1.32
   H+ + ocdca + 2-Acyl-sn-glycero-3-phosphoethanolamine (n-C18:0) -> H2O + phosphatidylethanolamine dioctadecanoyl  (cytosol)

108. Phospholipase A1 (phosphatidate, n-C18:0) (periplasm) (rxn09128_c), EC 3.1.1.32
   H+ + ocdca + 2-octadecanoyl-sn-glycerol 3-phosphate -> H2O + 1,2-dioctadecanoyl-sn-glycerol 3-phosphate  (cytosol)

109. CDP-diacylglycerol synthetase (n-C18:0) (rxn08311_c), EC 2.7.7.41
   CTP + 1,2-dioctadecanoyl-sn-glycerol 3-phosphate <-> PPi + H+ + CDP-1,2-dioctadecanoylglycerol  (cytosol)
   Genes: 2042039_._3_._peg_._1276

110. diacylglycerol kinase (n-C18:0) (rxn08299_c), EC 2.7.1.107
   ADP + 1,2-dioctadecanoyl-sn-glycerol 3-phosphate -> ATP + 1,2-Diacyl-sn-glycerol dioctadecanoyl  (cytosol)

111. stearoyl-UDP-glucosyltransferase (monoglucosyl) (rxn10282_c)
   UDP-glucose + 1,2-Diacyl-sn-glycerol dioctadecanoyl -> UDP + Monoglucosyl-1,2 distearoylglycerol  (cytosol)

112. stearoyl-UDP-glucosyltransferase (diglucosyl) (rxn10273_c)
   UDP-glucose + Monoglucosyl-1,2 distearoylglycerol -> UDP + Diglucosyl-1,2 distearoylglycerol  (cytosol)

113. stearoyl-lipoteichoic acid synthesis (n=24), linked, unsubstituted (rxn10291_c), EC 2.7.8.12
   24 CDPglycerol + Diglucosyl-1,2 distearoylglycerol <-> 24 CMP + 24 H+ + Stearoyllipoteichoic acid (n=24), linked, unsubstituted  (cytosol)
   Genes: 2042039_._3_._peg_._2290

114. stearoyl-lipoteichoic acid synthesis (n=24), linked, glucose substituted (rxn10300_c), EC 2.4.1.52
   24 UDP-glucose + Stearoyllipoteichoic acid (n=24), linked, unsubstituted <-> 24 UDP + Stearoyllipoteichoic acid (n=24), linked, glucose substituted  (cytosol)
   Genes: 2042039_._3_._peg_._2286

115. stearoyl-lipoteichoic acid synthesis (n=24), unlinked, D-alanine substituted (rxn10318_c)
   24 ATP + 24 D-Alanine + Stearoyllipoteichoic acid (n=24), linked, unsubstituted -> 24 PPi + 24 AMP + 48 H+ + Stearoyllipoteichoic acid (n=24), linked, D-alanine substituted  (cytosol)
   Genes: 2042039_._3_._peg_._1484 or 2042039_._3_._peg_._252

116. stearoyl-lipoteichoic acid synthesis (n=24), linked, N-acetylglucosamine substituted (rxn10309_c), EC 2.7.8.-
   24 UDP-N-acetylglucosamine + Stearoyllipoteichoic acid (n=24), linked, unsubstituted -> 24 UDP + Stearoyllipoteichoic acid (n=24), linked, N-acetyl-D-glucosamine  (cytosol)

117. Phospholipase A2 (phosphatidylglycerol, n-C18:0) (periplasm) (rxn09163_c), EC 3.1.1.4
   H+ + ocdca + 1-Acyl-sn-glycero-3-phosphoglycerol octadecanoyl -> H2O + Phosphatidylglycerol dioctadecanoyl  (cytosol)

118. stearoyl-cardiolipin synthase (rxn10336_c)
   2 Phosphatidylglycerol dioctadecanoyl -> Glycerol + Stearoylcardiolipin (B. subtilis)  (cytosol)

119. Lysophospholipase L1 (2-acylglycerophosphoglycerol, n-C14:1) (periplasm) (rxn08812_c), EC 3.1.1.5
   H2O + 1-Acyl-sn-glycero-3-phosphoglycerol tetradec-7-enoyl <-> H+ + Glycerophosphoglycerol + tetradecenoate  (cytosol)
   Genes: 2042039_._3_._peg_._111

120. Lysophospholipase L2 (2-acylglycerophosphoglycerol, n-C14:0) (rxn08846_c), EC 3.1.1.5
   H2O + 2-Acyl-sn-glycero-3-phosphoglycerol tetradecanoyl <-> H+ + Glycerophosphoglycerol + Myristic acid  (cytosol)
   Genes: 2042039_._3_._peg_._111

121. Lysophospholipase L2 (2-acylglycerophosphoglycerol, n-C18:1) (rxn08851_c), EC 3.1.1.5
   H2O + 2-Acyl-sn-glycero-3-phosphoglycerol octadec-11-enoyl <-> H+ + Glycerophosphoglycerol + octadecenoate  (cytosol)
   Genes: 2042039_._3_._peg_._111

122. Lysophospholipase L1 (2-acylglycerophosphoglycerol, n-C14:0) (periplasm) (rxn08811_c), EC 3.1.1.5
   H2O + 1-Acyl-sn-glycero-3-phosphoglycerol tetradecanoyl <-> H+ + Glycerophosphoglycerol + Myristic acid  (cytosol)
   Genes: 2042039_._3_._peg_._111

123. Lysophospholipase L1 (2-acylglycerophosphoglycerol, n-C18:1) (periplasm) (rxn08816_c), EC 3.1.1.5
   H2O + 1-Acyl-sn-glycero-3-phosphoglycerol octadec-11-enoyl <-> H+ + Glycerophosphoglycerol + octadecenoate  (cytosol)
   Genes: 2042039_._3_._peg_._111

124. Lysophospholipase L2 (2-acylglycerophosphoglycerol, n-C16:1) (rxn08849_c), EC 3.1.1.5
   H2O + 2-Acyl-sn-glycero-3-phosphoglycerol hexadec-9-enoyl <-> H+ + Glycerophosphoglycerol + hexadecenoate  (cytosol)
   Genes: 2042039_._3_._peg_._111

125. Lysophospholipase L2 (2-acylglycerophosphoethanolamine, n-C16:1) (rxn08842_c), EC 3.1.1.5
   H2O + 2-Acyl-sn-glycero-3-phosphoethanolamine hexadec-9-enoyl <-> H+ + Glycerophosphoethanolamine + hexadecenoate  (cytosol)
   Genes: 2042039_._3_._peg_._111

126. Lysophospholipase L1 (2-acylglycerophosphoethanolamine, n-C14:1) (periplasm) (rxn08805_c), EC 3.1.1.5
   H2O + 1-Acyl-sn-glycero-3-phosphoethanolamine tetradec-7-enoyl <-> H+ + Glycerophosphoethanolamine + tetradecenoate  (cytosol)
   Genes: 2042039_._3_._peg_._111

127. Deoxylimonate A-ring-lactonohydrolase (rxn06488_c), EC 3.1.1.46
   H2O + Deoxylimonate <-> H+ + Deoxylimononic acid D-ring-lactone  (cytosol)
   Genes: 2042039_._3_._peg_._111

128. isohexadecanoyl-phosphatidate cytidylyltransferase (rxn10225_c), EC 2.7.7.41
   CTP + 1,2-diisohexadecanoyl-sn-glycerol 3-phosphate <-> PPi + H+ + CDP-1,2-diisohexadecanoylglycerol  (cytosol)
   Genes: 2042039_._3_._peg_._1276

129. rxn03463 (rxn03463_c), EC 2.4.99.8
   CMP-N-acetylneuraminate + GT1a <-> CMP + H+ + GQ1  (cytosol)
   Genes: 2042039_._3_._peg_._1875

130. Acylneuraminyl hydrolase (rxn03465_c), EC 3.2.1.18
   Neu5Ac + GT1b <-> H2O + GQ1  (cytosol)
   Genes: 2042039_._3_._peg_._360 or 2042039_._3_._peg_._512

131. Lactose galactohydrolase (rxn00816_c), EC 3.2.1.108, 3.2.1.23
   H2O + LACT <-> D-Glucose + Galactose  (cytosol)
   Genes: 2042039_._3_._peg_._1633 or (2042039_._3_._peg_._1788 or 2042039_._3_._peg_._581) or 2042039_._3_._peg_._1632 or (2042039_._3_._peg_._1788 or 2042039_._3_._peg_._581)

132. Maltodextrin glucosidase (maltopentaose) (rxn08934_c)
   H2O + Maltopentaose <-> D-Glucose + Maltotetraose  (cytosol)
   Genes: 2042039_._3_._peg_._163 or 2042039_._3_._peg_._417

133. Maltodextrin glucosidase (maltohexaose) (rxn08935_c)
   H2O + Maltohexaose <-> D-Glucose + Maltopentaose  (cytosol)
   Genes: 2042039_._3_._peg_._163 or 2042039_._3_._peg_._417

134. Maltodextrin glucosidase (maltotetraose) (rxn08933_c)
   H2O + Maltotetraose <-> D-Glucose + Amylotriose  (cytosol)
   Genes: 2042039_._3_._peg_._163 or 2042039_._3_._peg_._417

135. D-glucose aldose-ketose-isomerase (rxn00223_c), EC 5.3.1.5
   D-Glucose <-> D-Fructose  (cytosol)
   Genes: 2042039_._3_._peg_._726

136. ATP:D-fructose 6-phosphotransferase (rxn00547_c), EC 2.7.1.1, 2.7.1.4
   ATP + D-Fructose <-> ADP + H+ + D-fructose-6-phosphate  (cytosol)
   Genes: 2042039_._3_._peg_._1774 or 2042039_._3_._peg_._808